De Novo Triacylglycerol Biosynthesis TG(8:0/8:0/i-12:0) (SMP0110202, PW111245)

Organism: Bos taurus
Category: Metabolic
Propagated by homology from PW038263

Reactions and transport
1. NADH + Dihydroxyacetone phosphate + Hydrogen Ion => NAD + Glycerol 3-phosphate; enzyme: Glycerol-3-phosphate dehydrogenase [NAD(+)], cytoplasmic (GPD1)
2. Octanoyl-CoA + Glycerol 3-phosphate => Coenzyme A + LPA(8:0/0:0); enzyme: Dihydroxyacetone phosphate acyltransferase (GNPAT)
3. Transport: LPA(8:0/0:0) [Mitochondrial Outer Membrane] => LPA(8:0/0:0) [Endoplasmic Reticulum Membrane]
4. LPA(8:0/0:0) + Octanoyl-CoA => Coenzyme A + PA(8:0/8:0); enzyme: 1-acyl-sn-glycerol-3-phosphate acyltransferase alpha (AGPAT1)
5. PA(8:0/8:0) + Water => DG(8:0/8:0/0:0) + Phosphate; enzyme: Lipin 1 (LPIN1)
6. Isododecanoyl-CoA + DG(8:0/8:0/0:0) => Coenzyme A + TG(8:0/8:0/i-12:0); enzyme: Diacylglycerol O-acyltransferase 1 (DGAT1)

Linked pathways
Glycolysis via Dihydroxyacetone phosphate

Proteins
Glycerol-3-phosphate dehydrogenase [NAD(+)], cytoplasmic (GPD1, Q5EA88); Dihydroxyacetone phosphate acyltransferase (GNPAT, A4IF87); Lipin 1 (LPIN1, E1BPE8); Diacylglycerol O-acyltransferase 1 (DGAT1, Q8MK44); 1-acyl-sn-glycerol-3-phosphate acyltransferase alpha (AGPAT1, Q95JH2)

Metabolites
Coenzyme A; DG(8:0/8:0/0:0); Dihydroxyacetone phosphate; Glycerol 3-phosphate; Hydrogen Ion; Isododecanoyl-CoA; LPA(8:0/0:0); NAD; NADH; Octanoyl-CoA; PA(8:0/8:0); Phosphate; TG(8:0/8:0/i-12:0); Water

Summary
A triglyceride (TG, triacylglycerol, TAG, or triacylglyceride) is an ester derived from glycerol and three fatty acids. Triglycerides are the main constituents of body fat in humans and other animals, as well as vegetable fat. They are also present in the blood to enable the bidirectional transference of adipose fat and blood glucose from the liver, and are a major component of human skin oils (Wikipedia). De novo biosynthesis of triglycerides is also known as the phosphatidic acid pathway, and it is mainly associated with the liver and adipose tissue. All membrane-localized enzymes are coloured dark green in the image. First, dihydroxyacetone phosphate (or glycerone phosphate) from glycolysis is used by the cytosolic enzyme glycerol-3-phosphate dehydrogenase [NAD(+)] to synthesize sn-glycerol 3-phosphate. Second, the mitochondrial outer membrane enzyme glycerol-3-phosphate acyltransferase esterifies an acyl-group to the sn-1 position of sn-glycerol 3-phosphate to form 1-acyl-sn-glycerol 3-phosphate (lysophosphatidic acid or LPA). The next three steps are localized to the endoplasmic reticulum membrane. The enzyme 1-acyl-sn-glycerol-3-phosphate acyltransferase converts LPA into phosphatidic acid (1,2-diacyl-sn-glycerol 3-phosphate) by esterifying an acyl-group to the sn-2 position of the glycerol backbone. Next, magnesium-dependent phosphatidate phosphatase catalyzes the conversion of phosphatidic acid into diacylglycerol. Last, the enzyme diacylglycerol O-acyltransferase synthesizes triacylglycerol from diacylglycerol and a fatty acyl-CoA.

References
PMID 8944226